akk_GCF_018847155.1 (Zhangjyfree/fast-mic-manuscript): ammonia assimilation cycle III
Organism: an organism or community that the file does not name
8 reactions and 5 genes.

1. L-Asparagine amidohydrolase (rxn00342_c0), EC 3.5.1.38, 3.5.1.2
   H2O + L-Asparagine -> NH3 + L-Aspartate  (cytosol)
   Genes: NZ_CP072024_1_43
   KEGG R00485; MetaNetX MNXR96056

2. L-Aspartate ammonia-lyase (rxn00347_c0), EC 3.5.1.38, 3.5.1.2
   L-Aspartate -> NH3 + Fumarate  (cytosol)
   Genes: NZ_CP072024_1_43
   KEGG R00490; MetaNetX MNXR96099

3. D-Glutamine amidohydrolase (rxn01153_c0), EC 3.5.1.38, 3.5.1.2
   H2O + D-Glutamine -> NH3 + D-Glutamate  (cytosol)
   Genes: NZ_CP072024_1_43
   KEGG R01579; MetaNetX MNXR107063

4. glutamine synthetase, putative (rxn31278_c0), EC 6.3.1.2
   NH3 + ATP + Undecaprenyl-diphospho-N-acetylmuramoyl-(N-acetylglucosamine)-L-alanyl-D-glutamyl-L-lysyl-D-alanyl-D-alanine -> Phosphate + H+ + ADP + Undecaprenyl-diphospho-N-acetylmuramoyl-(N-acetylglucosamine)-L-alanyl-D-glutaminyl-L-lysyl-D-alanyl-D-alanine  (cytosol)
   Genes: NZ_CP072024_1_450 or NZ_CP072024_1_456

5. glutamine synthetase, putative (rxn31279_c0), EC 6.3.1.2
   NH3 + ATP + Undecaprenyl-diphospho-N-acetylmuramoyl--N-acetylglucosamine-L-ala-D-glu-meso-2-6-diaminopimeloyl-D-ala-D-ala -> Phosphate + H+ + ADP + Undecaprenyl-diphospho-N-acetylmuramoyl-(N-acetylglucosamine)-L-alanyl-D-glutaminyl-meso-2,6-diaminopimeloyl-D-alanyl-D-alanine  (cytosol)
   Genes: NZ_CP072024_1_450 or NZ_CP072024_1_456

6. L-Glutamate:NADP+ oxidoreductase (deaminating) (rxn00184_c0), EC 1.4.1.3, 1.4.1.4
   H2O + NADP + L-Glutamate <-> H+ + NH3 + NADPH + 2-Oxoglutarate  (cytosol)
   Genes: NZ_CP072024_1_455 or NZ_CP072024_1_2232
   KEGG R00248; MetaNetX MNXR100086

7. L-Glutamate:ammonia ligase (ADP-forming) (rxn00187_c0), EC 6.3.1.2
   NH3 + ATP + L-Glutamate -> Phosphate + H+ + ADP + L-Glutamine  (cytosol)
   Genes: NZ_CP072024_1_450 or NZ_CP072024_1_456
   KEGG R00253; MetaNetX MNXR100024

8. L-Glutamine amidohydrolase (rxn00189_c0), EC 3.5.1.38, 3.5.1.2
   H2O + L-Glutamine -> NH3 + L-Glutamate  (cytosol)
   Genes: NZ_CP072024_1_43
   KEGG R00256; MetaNetX MNXR100030

Genes: NZ_CP072024_1_455, NZ_CP072024_1_2232, NZ_CP072024_1_450, NZ_CP072024_1_456, NZ_CP072024_1_43